One subsystem of creole_kbase (oquinterol/GEMs-Phureja-Creole), a genome-scale metabolic model of an organism or community that the file does not name: 14 reactions.
The model file names no subsystems; reactions are grouped by the subsystem or pathway that their identifiers have in BiGG, VMH, KEGG or MetaCyc, so a group may be only a fragment of its pathway.

- ATP + L-Glutamate + Tetrahydrofolate <-> ADP + Phosphate + H+ + THF-L-glutamate in the cytosol. Tetrahydrofolate:L-glutamate gamma-ligase (ADP-forming) (EC 6.3.2.17), no gene assigned. KEGG R00942; MetaNetX MNXR139015.
- ATP + L-Glutamate + Tetrahydrofolate <-> ADP + Phosphate + H+ + THF-L-glutamate in the m0. Tetrahydrofolate:L-glutamate gamma-ligase (ADP-forming) (EC 6.3.2.17), no gene assigned. KEGG R00942; MetaNetX MNXR139015.
- L-Glutamine + Chorismate <-> L-Glutamate + ADC in the d0. chorismate:L-glutamine aminotransferase (EC 2.6.1.85), no gene assigned. Rhea 11675; KEGG R01716; MetaNetX MNXR95440.
- ATP + L-Glutamate + Tetrahydrofolate <-> ADP + Phosphate + H+ + THF-L-glutamate in the d0. Tetrahydrofolate:L-glutamate gamma-ligase (ADP-forming) (EC 6.3.2.17), no gene assigned. KEGG R00942; MetaNetX MNXR139015.
- ADC <-> Pyruvate + H+ + ABEE in the d0. 4-amino-4-deoxychorismate lyase (EC 4.1.3.38), no gene assigned. Rhea 16204; KEGG R05553; MetaNetX MNXR95436.
- ATP + 6-hydroxymethyl dihydropterin <-> AMP + H+ + 2-Amino-4-hydroxy-6-hydroxymethyl-7-8-dihydropteridinediphosphate in the m0. ATP:2-amino-4-hydroxy-6-hydroxymethyl-7,8-dihydropteridine (EC 2.7.6.3), no gene assigned. Rhea 11415, 11413; KEGG R03503; MetaNetX MNXR141999, MNXR100694.
- ABEE + 2-Amino-4-hydroxy-6-hydroxymethyl-7-8-dihydropteridinediphosphate <-> PPi + H+ + Dihydropteroate in the m0. 2-Amino-4-hydroxy-6-hydroxymethyl-7,8-dihydropteridine- (EC 2.5.1.15), no gene assigned. Rhea 19952, 19950; KEGG R03067; MetaNetX MNXR140085, MNXR138353.
- ATP + L-Glutamate + Dihydropteroate <-> ADP + Phosphate + H+ + Dihydrofolate in the m0. 7,8-dihydrofolate synthetase (EC 6.3.2.12, 6.3.2.17), no gene assigned. Rhea 23587, 23585; KEGG R02237; MetaNetX MNXR138234, MNXR140043.
- Dihydroneopterin <-> Glycolaldehyde + 6-hydroxymethyl dihydropterin in the cytosol. 2-Amino-4-hydroxy-6-(D-erythro-1,2,3-trihydroxypropyl)-7,8- (EC 4.1.2.25), no gene assigned. Rhea 10541, 10543; KEGG R03504; MetaNetX MNXR125603.
- ATP + 6-hydroxymethyl dihydropterin <-> AMP + H+ + 2-Amino-4-hydroxy-6-hydroxymethyl-7-8-dihydropteridinediphosphate in the cytosol. ATP:2-amino-4-hydroxy-6-hydroxymethyl-7,8-dihydropteridine (EC 2.7.6.3), no gene assigned. Rhea 11415, 11413; KEGG R03503; MetaNetX MNXR141999, MNXR100694.
- ABEE + 2-Amino-4-hydroxy-6-hydroxymethyl-7-8-dihydropteridinediphosphate <-> PPi + H+ + Dihydropteroate in the cytosol. 2-Amino-4-hydroxy-6-hydroxymethyl-7,8-dihydropteridine- (EC 2.5.1.15), no gene assigned. Rhea 19952, 19950; KEGG R03067; MetaNetX MNXR140085, MNXR138353.
- Phosphate + Dihydroneopterin <-> H2O + Dihydroneopterin phosphate in the cytosol. Dihydroneopterin monophosphate dephosphorylase (EC 3.6.1.-), no gene assigned. Rhea 25309, 25308; KEGG R04621; MetaNetX MNXR126238.
- H2O + 7,8-Dihydroneopterin 3'-triphosphate <-> PPi + 2 H+ + Dihydroneopterin phosphate in the cytosol. Dihydroneopterin triphosphate pyrophosphatase (EC 3.6.1.67, 3.6.1.-), no gene assigned. Rhea 25303, 25305; KEGG R04638; MetaNetX MNXR97680.
- ADC <-> Pyruvate + H+ + ABEE in the cytosol. 4-amino-4-deoxychorismate lyase (EC 4.1.3.38), no gene assigned. Rhea 16204; KEGG R05553; MetaNetX MNXR95436.

Subsystem: Folate biosynthesis